Triacylglycerol Metabolism TG(12:0/18:0/20:0) (SMP0006919, PW007777)

Organism: Saccharomyces cerevisiae
Category: Metabolic

Description
A triglyceride (TG, triacylglycerol, TAG, or triacylglyceride) is an ester derived from glycerol and three fatty acids. The biosynthesis of triacylglycerol is localized to the endoplasmic reticulum membrane and starts with glycerol 3-phosphate reacting with acyl-CoA through a glycerol-3-phosphate O-acyltransferase resulting in the release of lysophosphatidic acid (LPA). This, in turn, reacts with an acyl-CoA through a lipase complex resulting in the release of CoA and phosphatidic acid. Phosphatidic acid reacts with water through a phosphatidic acid phosphohydrolase 1 resulting in the release of a phosphate and a diacylglycerol. This reaction can be reversed through a CTP-dependent diacylglycerol kinase. The diacylglycerol reacts in the endoplasmic reticulum with an acyl-CoA through a diacylglycerol O-acyltransferase resulting in the release of coenzyme A and a triacylglycerol. Triacylglycerol metabolism begins with a reaction with water through lipase resulting in the release of a fatty acid, hydrogen ion, and a diacylglycerol. Diacylglycerol then reacts with a lipase 3 resulting in the release of a fatty acid and a monoacylglycerol. Monoacylglycerol reacts with monoglyceride lipase resulting in the release of a fatty acid in glycerol.

Reactions and transport
1. long-chain fatty acyl-CoA + Glycerol 3-phosphate => Coenzyme A + LPA(12:0/0:0); catalyst: glycerol-3-phosphate O-acyltransferase / dihydroxyacetone phosphate acyltransferase (GPT2); EC 2.3.1.15,2.3.1.42
2. long-chain fatty acyl-CoA + LPA(12:0/0:0) => Coenzyme A + PA(12:0/20:0); catalyst: oleoyl-CoA: lysophosphatidate acyltransferase (LOA1, ALE1, TGL4, SLC1, TGL5); EC 2.3.1.23,2.3.1.51
3. PA(12:0/20:0) + Water => DG(12:0/20:0/0:0) + Phosphate; catalyst: Phosphatidic acid phosphohydrolase 1 (PAH1); EC 3.1.3.4
4. Water + DG(12:0/20:0/0:0) => Palmitic acid + Hydrogen Ion + MG(18:0/0:0/0:0); catalyst: Lipase 3 (TGL3); EC 3.1.1.3
5. Water + MG(18:0/0:0/0:0) => Glycerol + Palmitic acid + Hydrogen Ion; catalyst: Monoglyceride lipase (YJU3); EC 3.1.1.23
6. MG(18:0/0:0/0:0) + DG(12:0/20:0/0:0) => TG(12:0/18:0/20:0)
7. Water + TG(12:0/18:0/20:0) => Hydrogen Ion + Fatty Acid + DG(12:0/20:0/0:0); catalyst: triacylglycerol lipase complex (TGL3, TGL4, TGL5, TGL1, TGL2); EC 3.1.1.13
8. long-chain fatty acyl-CoA + DG(12:0/20:0/0:0) => Coenzyme A + TG(12:0/18:0/20:0); catalyst: Diacylglycerol O-acyltransferase 1 (DGA1); EC 2.3.1.20,2.3.1.22
9. Cytidine triphosphate + DG(12:0/20:0/0:0) => PA(12:0/20:0) + CDP + Hydrogen Ion; catalyst: CTP-dependent diacylglycerol kinase 1 (DGK1); EC 2.7.1.174
10. long-chain fatty acyl-CoA + Glycerol 3-phosphate => Coenzyme A + LPA(12:0/0:0); catalyst: Glycerol-3-phosphate O-acyltransferase (GPT2, SCT1); EC 2.3.1.15,2.3.1.42

Proteins
Lipase 3 (TGL3, P40308); Lipase 2 (TGL2, P54857); Lipase 5 (TGL5, Q12043); Lipase 4 (TGL4, P36165); Diacylglycerol O-acyltransferase 1 (DGA1, Q08650); Sterol esterase TGL1 (TGL1, P34163); Monoglyceride lipase (YJU3, P28321); Glycerol-3-phosphate O-acyltransferase 2 (GPT2, P36148); Glycerol-3-phosphate O-acyltransferase 1 (SCT1, P32784); acyl-CoA:lyso-phospholipid acyltransferase (ALE1, Q08548); Probable 1-acyl-sn-glycerol-3-phosphate acyltransferase (SLC1, P33333); Lysophosphatidic acid:oleoyl-CoA acyltransferase 1 (LOA1, Q06508); glycerol-3-phosphate O-acyltransferase / dihydroxyacetone phosphate acyltransferase (GPT2, P36148); CTP-dependent diacylglycerol kinase 1 (DGK1, Q12382); Phosphatidic acid phosphohydrolase 1 (PAH1, P32567)

Metabolites
CDP; Coenzyme A; Cytidine triphosphate; DG(12:0/20:0/0:0); Fatty Acid; Glycerol; Glycerol 3-phosphate; Hydrogen Ion; LPA(12:0/0:0); MG(18:0/0:0/0:0); PA(12:0/20:0); Palmitic acid; Phosphate; TG(12:0/18:0/20:0); Water; long-chain fatty acyl-CoA

References
PMID 10515935, PMID 16916618, PMID 16267052, PMID 22345606